One subsystem of S1SBMLmodel (MolecularBioinformatics/NAD-GSMM), a genome-scale metabolic model of Homo sapiens: 30 reactions and 16 genes.

1. SUCCt2m Dicarboxylate carrier (DIC) - antiport succinate for phosphate
   Orthophosphate [unknownCompartment2] + Succinate [unknownCompartment1] <=> Orthophosphate [unknownCompartment1] + Succinate [unknownCompartment2]
   Genes: SLC25A10

2. r0830 Dicarboxylate carrier (DIC) - antiport succinate for sulfite
   Sulfite [unknownCompartment2] + Succinate [unknownCompartment1] <=> Sulfite [unknownCompartment1] + Succinate [unknownCompartment2]
   Genes: SLC25A10

3. MALSO3tm Dicarboxylate carrier (DIC) - antiport malate for sulfite
   (S)-Malate [unknownCompartment1] + Sulfite [unknownCompartment2] <=> (S)-Malate [unknownCompartment2] + Sulfite [unknownCompartment1]
   Genes: SLC25A10

4. MALtm Dicarboxylate carrier (DIC) - antiport malate for phosphate
   (S)-Malate [unknownCompartment1] + Orthophosphate [unknownCompartment2] <=> (S)-Malate [unknownCompartment2] + Orthophosphate [unknownCompartment1]
   Genes: SLC25A10

5. MALTSULtm Dicarboxylate carrier (DIC) - antiport malate for thiosulfate
   (S)-Malate [unknownCompartment1] + Thiosulfate [unknownCompartment2] <=> (S)-Malate [unknownCompartment2] + Thiosulfate [unknownCompartment1]
   Genes: SLC25A10

6. MALSO4tm Dicarboxylate carrier (DIC) - antiport malate for sulfate
   (S)-Malate [unknownCompartment1] + Sulfate [unknownCompartment2] <=> (S)-Malate [unknownCompartment2] + Sulfate [unknownCompartment1]
   Genes: SLC25A10

7. SUCCt3m MitoCore Dicarboxylate carrier (DIC) - antiport succinate for malate
   (S)-Malate [unknownCompartment2] + Succinate [unknownCompartment1] <=> (S)-Malate [unknownCompartment1] + Succinate [unknownCompartment2]
   Genes: SLC25A10

8. CITtamB Citrate Carrier (CIC) - Citrate for Malate
   Citrate [unknownCompartment2] + H [unknownCompartment1] + Proton Motive Force [unknownCompartment1] + (S)-Malate [unknownCompartment1] => Citrate [unknownCompartment1] + H [unknownCompartment2] + Proton Motive Force [unknownCompartment2] + (S)-Malate [unknownCompartment2]
   Genes: SLC25A1

9. PIt2mB MitoCore Phosphate carrier (PIC) - Symport phosphate and H+ together
   H [unknownCompartment1] + 0.18 Proton Motive Force [unknownCompartment1] + Orthophosphate [unknownCompartment1] <=> H [unknownCompartment2] + 0.18 Proton Motive Force [unknownCompartment2] + Orthophosphate [unknownCompartment2]
   Genes: SLC25A3

10. ATPtmB MitoCore ADP/ATP carrier - antiport ATP for ADP
   ADP [unknownCompartment1] + ATP [unknownCompartment2] + 0.82 Proton Motive Force [unknownCompartment1] <=> ADP [unknownCompartment2] + ATP [unknownCompartment1] + 0.82 Proton Motive Force [unknownCompartment2]
   Genes: SLC25A4 or SLC25A5 or COBRAProtein367

11. COAtmB MitoCore CoA carrier (CoAPC) - antiport CoA for AMP
   AMP [unknownCompartment2] + CoA [unknownCompartment1] + 1.64 Proton Motive Force [unknownCompartment2] => AMP [unknownCompartment1] + CoA [unknownCompartment2] + 1.64 Proton Motive Force [unknownCompartment1]
   Genes: SLC25A42 Closed in the default model.

12. r0913 Citrate Carrier (CIC) - Isocitrate for Malate
   H [unknownCompartment1] + Proton Motive Force [unknownCompartment1] + Isocitrate [unknownCompartment2] + (S)-Malate [unknownCompartment1] => H [unknownCompartment2] + Proton Motive Force [unknownCompartment2] + Isocitrate [unknownCompartment1] + (S)-Malate [unknownCompartment2]
   Genes: SLC25A1

13. COAtmC MitoCore CoA carrier (CoAPC) - antiport CoA for ADP
   ADP [unknownCompartment2] + CoA [unknownCompartment1] + 0.82 Proton Motive Force [unknownCompartment2] => ADP [unknownCompartment1] + CoA [unknownCompartment2] + 0.82 Proton Motive Force [unknownCompartment1]
   Genes: SLC25A42 Closed in the default model.

14. CITtbm Citrate Carrier (CIC) - Citrate for PEP
   Citrate [unknownCompartment1] + H [unknownCompartment1] + Proton Motive Force [unknownCompartment1] + Phosphoenolpyruvate [unknownCompartment2] => Citrate [unknownCompartment2] + H [unknownCompartment2] + Proton Motive Force [unknownCompartment2] + Phosphoenolpyruvate [unknownCompartment1]
   Genes: SLC25A1

15. ORNt4mB MitoCore Ornithine carrier (ORC1) - antiport ornithine for citrulline
   L-Citrulline [unknownCompartment2] + 0.82 Proton Motive Force [unknownCompartment1] + L-Ornithine [unknownCompartment1] <=> L-Citrulline [unknownCompartment1] + 0.82 Proton Motive Force [unknownCompartment2] + L-Ornithine [unknownCompartment2]
   Genes: SLC25A15

16. r2398B MitoCore Ornithine carrier (ORC1) - antiport lysine for citrulline
   L-Citrulline [unknownCompartment2] + 0.82 Proton Motive Force [unknownCompartment1] + L-Lysine [unknownCompartment1] <=> L-Citrulline [unknownCompartment1] + 0.82 Proton Motive Force [unknownCompartment2] + L-Lysine [unknownCompartment2]
   Genes: SLC25A15

17. r2402B MitoCore Ornithine carrier (ORC1) - arginine for citrulline
   L-Arginine [unknownCompartment1] + L-Citrulline [unknownCompartment2] + 0.82 Proton Motive Force [unknownCompartment1] <=> L-Arginine [unknownCompartment2] + L-Citrulline [unknownCompartment1] + 0.82 Proton Motive Force [unknownCompartment2]
   Genes: SLC25A15

18. LYStmB MitoCore Basic amino acid carrier (hBAC) - lysine
   0.82 Proton Motive Force [unknownCompartment1] + L-Lysine [unknownCompartment1] <=> 0.82 Proton Motive Force [unknownCompartment2] + L-Lysine [unknownCompartment2]
   Genes: SLC25A29

19. ORNt3mB MitoCore Basic amino acid carrier (hBAC) - ornithine
   0.82 Proton Motive Force [unknownCompartment2] + L-Ornithine [unknownCompartment2] <=> 0.82 Proton Motive Force [unknownCompartment1] + L-Ornithine [unknownCompartment1]
   Genes: SLC25A29

20. r0917 Citrate Carrier (CIC) - Citrate for Isocitrate
   Citrate [unknownCompartment1] + H [unknownCompartment1] + Proton Motive Force [unknownCompartment1] + Isocitrate [unknownCompartment2] => Citrate [unknownCompartment2] + H [unknownCompartment2] + Proton Motive Force [unknownCompartment2] + Isocitrate [unknownCompartment1]
   Genes: SLC25A1

21. ARGtmB MitoCore Basic amino acid carrier (hBAC) - arginine
   L-Arginine [unknownCompartment1] + 0.82 Proton Motive Force [unknownCompartment1] <=> L-Arginine [unknownCompartment2] + 0.82 Proton Motive Force [unknownCompartment2]
   Genes: SLC25A29

22. ACACt2mB MitoCore Pyruvate Carrier - Acetoacetate transport via proton symport
   Acetoacetate [unknownCompartment1] + H [unknownCompartment1] + 0.18 Proton Motive Force [unknownCompartment2] <=> Acetoacetate [unknownCompartment2] + H [unknownCompartment2] + 0.18 Proton Motive Force [unknownCompartment1]
   Genes: MPC1 and MPC2

23. r0917b MitoCore Citrate Carrier (CIC) - Citrate for Isocitrate
   Citrate [unknownCompartment2] + H [unknownCompartment1] + Proton Motive Force [unknownCompartment1] + Isocitrate [unknownCompartment1] => Citrate [unknownCompartment1] + H [unknownCompartment2] + Proton Motive Force [unknownCompartment2] + Isocitrate [unknownCompartment2]
   Genes: SLC25A1

24. FE2tm MitoFerrin carrier
   Fe2 [unknownCompartment1] + 1.64 Proton Motive Force [unknownCompartment1] <=> Fe2 [unknownCompartment2] + 1.64 Proton Motive Force [unknownCompartment2]
   Genes: SLC25A37 or SLC25A28

25. HtmB MitoCore UCP uncoupling protein - Proton Cyto to Proton Mito
   H [unknownCompartment1] + Proton Motive Force [unknownCompartment1] => H [unknownCompartment2] + Proton Motive Force [unknownCompartment2]
   Genes: UCP2 or UCP3

26. GLUt2mB MitoCore Glutamate Carrier (GC2) - Symport L-glutamate with proton together
   L-Glutamate [unknownCompartment1] + H [unknownCompartment1] + 0.18 Proton Motive Force [unknownCompartment1] => L-Glutamate [unknownCompartment2] + H [unknownCompartment2] + 0.18 Proton Motive Force [unknownCompartment2]
   Genes: SLC25A18

27. PYRt2m Pyruvate Carrier - pyruvate transport via proton symport
   H [unknownCompartment1] + 0.18 Proton Motive Force [unknownCompartment1] + Pyruvate [unknownCompartment1] => H [unknownCompartment2] + 0.18 Proton Motive Force [unknownCompartment2] + Pyruvate [unknownCompartment2]
   Genes: MPC1 and MPC2

28. r0830B MitoCore Dicarboxylate carrier (DIC) - antiport succinate for thiosulfate
   Succinate [unknownCompartment1] + Thiosulfate [unknownCompartment2] <=> Succinate [unknownCompartment2] + Thiosulfate [unknownCompartment1]
   Genes: SLC25A10

29. r0829 Dicarboxylate carrier (DIC) - antiport succinate for sulfate
   Sulfate [unknownCompartment2] + Succinate [unknownCompartment1] <=> Sulfate [unknownCompartment1] + Succinate [unknownCompartment2]
   Genes: SLC25A10

30. r1427 Basic amino acid carrier (hBAC) - L-histidine
   L-Histidine [unknownCompartment1] <=> L-Histidine [unknownCompartment2]
   Genes: SLC25A29

Genes: SLC25A1, SLC25A3, SLC25A4, SLC25A5, COBRAProtein367, UCP2, UCP3, SLC25A10, SLC25A42, SLC25A18, SLC25A15, SLC25A29, MPC1, MPC2, SLC25A37, SLC25A28

Subsystem: Mitochondrial transporters - characterised